Blood group biosynthesis in Homo sapiens
Subsystem of blankName (saracardoso/Metabolic_Models), a genome-scale metabolic model of Homo sapiens. It holds 49 reactions and 16 genes.

1. MAR08275, EC 2.4.1.206
   LacCer pool + UDP-N-acetylglucosamine → H+ + lc3Cer + UDP  (Golgi apparatus)
   Genes: B3GNT5

2. MAR08276, EC 2.4.1.-
   lc3Cer + UDP-galactose → H+ + lc4Cer + UDP  (Golgi apparatus)
   Genes: B3GALT5 Closed in the default model.

3. MAR08262, EC 2.4.1.69
   GDP-L-fucose + lc4Cer → GDP + H+ + type I H glycolipid  (Golgi apparatus)
   Genes: FUT1 or FUT2 Closed in the default model.

4. MAR08263
   type I H glycolipid + UDP-N-acetyl-D-galactosamine → H+ + type I A glycolipid + UDP  (Golgi apparatus)
   Genes: ABO Closed in the default model.

5. MAR08264, EC 2.4.1.65
   GDP-L-fucose + type I A glycolipid → fucacgalfucgalacglcgalgluside heparan sulfate + GDP + H+  (Golgi apparatus)
   Genes: FUT5 or FUT6 or FUT3 Closed in the default model.

6. MAR08267, EC 2.4.1.40
   type I H glycolipid + UDP-galactose → H+ + type I B glycolipid + UDP  (Golgi apparatus)
   Genes: ABO Closed in the default model.

7. MAR08268, EC 2.4.1.65
   GDP-L-fucose + type I B glycolipid → fucgalfucgalacglcgalgluside heparan sulfate + GDP + H+  (Golgi apparatus)
   Genes: FUT5 or FUT6 or FUT3 Closed in the default model.

8. MAR08271, EC 2.4.1.65
   GDP-L-fucose + type I H glycolipid → GDP + glycolipid + H+  (Golgi apparatus)
   Genes: FUT5 or FUT6 or FUT3 Closed in the default model.

9. Fucosyltransferase 3 (Galactoside 3 (4)-L-Fucosyltransferase, Lewis Blood Group Included) 1 (MAR01118), EC 2.4.1.65
   GDP-L-fucose + type I H glycolipid → GDP + H+ + Leb Glycolipid  (Golgi apparatus)
   Genes: FUT3
   Evidence: PMID 12424536, 12493760, 1977660 Closed in the default model.

10. MAR08318, EC 2.4.99.6
   CMP-N-acetylneuraminate + lc4Cer → acngalacglcgalgluside heparan sulfate + CMP + H+  (Golgi apparatus)
   Genes: ST3GAL4 or ST3GAL3 Closed in the default model.

11. MAR08319
   acngalacglcgalgluside heparan sulfate + GDP-L-fucose → GDP + H+ + IV3Neu5Ac,III4Fuc-Lc4Cer  (Golgi apparatus)
   Genes: FUT3 Closed in the default model.

12. MAR08277, EC 2.4.1.-
   lc3Cer + UDP-galactose → H+ + lactoneotetraosylceramide + UDP  (Golgi apparatus)
   Genes: B3GNT3

13. MAR08278, EC 2.4.1.-
   lactoneotetraosylceramide + UDP-N-acetylglucosamine → H+ + nLc5Cer + UDP  (Golgi apparatus)
   Genes: B3GNT2

14. MAR08279, EC 2.4.1.-
   nLc5Cer [Golgi apparatus] + UDP-galactose [Golgi apparatus] → H+ [Golgi apparatus] + nLc6Cer [cytosol] + UDP [Golgi apparatus]
   Genes: B3GNT3 Closed in the default model.

15. UDP-GlcNac:Betagal Beta-1, 3-N-Acetylglucosaminyltransferase 3, Golgi Apparatus (MAR00081)
   nLc5Cer + UDP-galactose → H+ + nLc6Cer + UDP  (Golgi apparatus)
   Genes: B3GNT3
   Evidence: PMID 10072769

16. MAR08291, EC 2.4.1.69
   GDP-L-fucose + nLc6Cer → GDP + H+ + VI2Fuc-nLc6  (Golgi apparatus)
   Genes: FUT1 or FUT2 Closed in the default model.

17. MAR08292, EC 2.4.1.40
   UDP-N-acetyl-D-galactosamine + VI2Fuc-nLc6 → acgalfucgalacglcgal14acglcgalgluside heparan sulfate + H+ + UDP  (Golgi apparatus)
   Genes: ABO Closed in the default model.

18. MAR08293, EC 2.4.1.-
   acgalfucgalacglcgal14acglcgalgluside heparan sulfate + UDP-galactose → galacgalfucgalacglcgal14acglcgalgluside heparan sulfate + H+ + UDP  (Golgi apparatus)
   Genes: B3GNT3 Closed in the default model.

19. MAR08294, EC 2.4.1.69
   galacgalfucgalacglcgal14acglcgalgluside heparan sulfate + GDP-L-fucose → fucgalacgalfucgalacglcgal14acglcgalgluside heparan sulfate + GDP + H+  (Golgi apparatus)
   Genes: FUT1 or FUT2 Closed in the default model.

20. MAR08295, EC 2.4.1.40
   fucgalacgalfucgalacglcgal14acglcgalgluside heparan sulfate + UDP-N-acetyl-D-galactosamine → H+ + type IIIAb + UDP  (Golgi apparatus)
   Genes: ABO Closed in the default model.

21. MAR08298, EC 2.4.1.40
   UDP-galactose + VI2Fuc-nLc6 → galfucgalacglcgal14acglcgalgluside heparan sulfate + H+ + UDP  (Golgi apparatus)
   Genes: ABO Closed in the default model.

22. MAR08330, EC 2.4.1.-
   GDP-L-fucose + VI2Fuc-nLc6 → fucfucgalacglcgal14acglcgalgluside heparan sulfate + GDP + H+  (Golgi apparatus)
   Genes: FUT9 Closed in the default model.

23. MAR08331, EC 2.4.1.-
   fucfucgalacglcgal14acglcgalgluside heparan sulfate + GDP-L-fucose → fucfucfucgalacglcgal14acglcgalgluside heparan sulfate + GDP + H+  (Golgi apparatus)
   Genes: FUT9 Closed in the default model.

24. MAR08305
   nLc6Cer + UDP-N-acetylglucosamine → H+ + nLc7Cer + UDP  (Golgi apparatus)
   Genes: B3GNT2

25. MAR08306, EC 2.4.1.-
   nLc7Cer + UDP-galactose → H+ + nLc8Cer + UDP  (Golgi apparatus)
   Genes: B3GNT3

26. MAR08307, EC 2.4.1.-
   GDP-L-fucose + nLc8Cer → fucgalacglc13galacglcgal14acglcgalgluside heparan sulfate + GDP + H+  (Golgi apparatus)
   Genes: FUT9

27. MAR08308, EC 2.4.1.-
   fucgalacglc13galacglcgal14acglcgalgluside heparan sulfate + GDP-L-fucose → fucfucgalacglc13galacglcgal14acglcgalgluside heparan sulfate + GDP + H+  (Golgi apparatus)
   Genes: FUT9

28. MAR08309, EC 2.4.1.-
   fucfucgalacglc13galacglcgal14acglcgalgluside heparan sulfate + GDP-L-fucose → fucfucfucgalacglc13galacglcgal14acglcgalgluside heparan sulfate + GDP + H+  (Golgi apparatus)
   Genes: FUT9

29. MAR08316, EC 2.4.1.150
   nLc6Cer + UDP-N-acetylglucosamine → G00077 + H+ + UDP  (Golgi apparatus)
   Genes: GCNT2 Closed in the default model.

30. MAR08317, EC 2.4.1.-
   G00077 [Golgi apparatus] + UDP-galactose [Golgi apparatus] → H+ [cytosol] + iso-nLc8Cer [cytosol] + UDP [Golgi apparatus]
   Genes: B3GNT3 Closed in the default model.

31. UDP-GlcNac:Betagal Beta-1, 3-N-Acetylglucosaminyltransferase 3, Golgi Apparatus (MAR00082)
   G00077 + UDP-galactose → H+ + UDP + I-Antigen  (Golgi apparatus)
   Genes: B3GNT3
   Evidence: PMID 10072769 Closed in the default model.

32. Galactoside 2-Alpha-L-Fucosyltransferase 1 (MAR01083), EC 2.4.1.69
   2 GDP-L-fucose + I-Antigen → fucfucgalacglcgalacglcgal14acglcgalgluside heparan sulfate + 2 GDP + 2 H+  (Golgi apparatus)
   Genes: FUT1
   Evidence: PMID 2118655 Closed in the default model.

33. MAR08302, EC 2.4.1.40
   fucfucgalacglcgalacglcgal14acglcgalgluside heparan sulfate + 2 UDP-galactose → galgalfucfucgalacglcgalacglcgal14acglcgalgluside heparan sulfate + 2 H+ + 2 UDP  (Golgi apparatus)
   Genes: ABO Closed in the default model.

34. MAR08332, EC 2.4.1.-
   GDP-L-fucose + nLc6Cer → GDP + H+ + V3Fuc-nLc6Cer  (Golgi apparatus)
   Genes: FUT9 Closed in the default model.

35. MAR08333, EC 2.4.1.-
   GDP-L-fucose + V3Fuc-nLc6Cer → fucfuc132galacglcgal14acglcgalgluside heparan sulfate + GDP + H+  (Golgi apparatus)
   Genes: FUT9 Closed in the default model.

36. MAR08334, EC 2.4.1.-
   GDP-L-fucose + nLc6Cer → GDP + H+ + III3Fuc-nLc6Cer  (Golgi apparatus)
   Genes: FUT9 Closed in the default model.

37. MAR08337, EC 2.4.99.10
   CMP-N-acetylneuraminate + nLc6Cer → CMP + H+ + VI3NeuAc-nLc6Cer  (Golgi apparatus)
   Genes: ST3GAL6 Closed in the default model.

38. MAR08280, EC 2.4.1.69
   GDP-L-fucose + lactoneotetraosylceramide → GDP + H+ + type II H glycolipid  (Golgi apparatus)
   Genes: FUT1 or FUT2 Closed in the default model.

39. MAR08281, EC 2.4.1.40
   type II H glycolipid + UDP-galactose → galfuc12gal14acglcgalgluside heparan sulfate + H+ + UDP  (Golgi apparatus)
   Genes: ABO Closed in the default model.

40. MAR08284, EC 2.4.1.40
   type II H glycolipid + UDP-N-acetyl-D-galactosamine → acgalfuc12gal14acglcgalgluside heparan sulfate + H+ + UDP  (Golgi apparatus)
   Genes: ABO Closed in the default model.

41. MAR08285, EC 2.4.1.-
   acgalfuc12gal14acglcgalgluside heparan sulfate + UDP-galactose → galacgalfuc12gal14acglcgalgluside heparan sulfate + H+ + UDP  (Golgi apparatus)
   Genes: B3GNT3 Closed in the default model.

42. MAR08286, EC 2.4.1.69
   galacgalfuc12gal14acglcgalgluside heparan sulfate + GDP-L-fucose → GDP + H+ + type III H glycolipid  (Golgi apparatus)
   Genes: FUT1 or FUT2 Closed in the default model.

43. MAR08288, EC 2.4.1.40
   type III H glycolipid + UDP-N-acetyl-D-galactosamine → H+ + type III A glycolipid + UDP  (Golgi apparatus)
   Genes: ABO Closed in the default model.

44. MAR08287, EC 2.4.1.-
   GDP-L-fucose + type II H glycolipid → GDP + glycolipid + H+  (Golgi apparatus)
   Genes: FUT9 Closed in the default model.

45. Alpha- (1, 3)-Fucosyltransferase (MAR01141), EC 2.4.1.152
   GDP-L-fucose + type II H glycolipid → GDP + H+ + Ley Glycolipid  (Golgi apparatus)
   Genes: FUT9
   Evidence: PMID 10386598 Closed in the default model.

46. MAR08322, EC 2.4.1.-
   GDP-L-fucose + lactoneotetraosylceramide → GDP + H+ + lacto-N-fucopentaosyl-III-ceramide  (Golgi apparatus)
   Genes: FUT9 Closed in the default model.

47. MAR08325, EC 2.4.99.10
   CMP-N-acetylneuraminate + lactoneotetraosylceramide → CMP + H+ + sialyl-3-paragloboside  (Golgi apparatus)
   Genes: ST3GAL6 Closed in the default model.

48. MAR08326, EC 2.4.1.-
   GDP-L-fucose + sialyl-3-paragloboside → GDP + H+ + IV3NeuAc,III3Fuc-nLc4Cer  (Golgi apparatus)
   Genes: FUT9 Closed in the default model.

49. MAR08327, EC 2.4.99.-
   CMP-N-acetylneuraminate + sialyl-3-paragloboside → 3,8-LD1 + CMP + H+  (Golgi apparatus)
   Genes: ST8SIA5 Closed in the default model.